One subsystem of AGORA2 Bacillus cereus ATCC 14579, a genome-scale metabolic model of Bacillus cereus ATCC 14579, version 2.01: 202 reactions and 92 genes (part 1 of 2).

reaction | equation | compartment | EC | gene rule | PMID
1,3-propanediol dehydrogenase, reversible | 3-Hydroxypropanal + H+ + NADH <-> Propane-1,3-diol + NAD+ | cytosol | 1.1.1.202 | NP_831941.1 or NP_831941.1 | -
14-methyl-hexa-decanoyl-ACP[acyl-carrier-protein] transferase | 14-methyl-hexa-decanoyl-ACP + CoA <-> acyl carrier protein + fa12coa,Anteiso-C17:0 CoA Anteisoheptadecanoyl-CoA | cytosol | 2.3.1.180 | BC3850 | -
2-methylbutanoyl-CoA[acyl-carrier-protein] transferase | 2-methylbutanoyl-CoA(4-) + acyl carrier protein <-> 2-methylbutanoyl-ACP,2-methylbutyryl-ACP + CoA | cytosol | 2.3.1.180 | BC3850 | -
12-methyl-tetra-decanoyl-ACP[acyl-carrier-protein] transferase | 12-methyl-tetra-decanoyl-ACP + CoA <-> acyl carrier protein + fa4coa,Anteiso-C15:0 CoA Anteisopentadecanoyl-CoA | cytosol | 2.3.1.180 | BC3850 | -
2-methylpropionyl-CoA[acyl-carrier-protein] transferase | acyl carrier protein + isobutyryl-CoA(4-) <-> 2-methylpropionyl-ACP,isobutyryl-ACP + CoA | cytosol | 2.3.1.180 | BC3850 | -
14-methyl-pentadecanoyl-ACP[acyl-carrier-protein] transferase | 14-methyl-pentadecanoyl-ACP + CoA <-> acyl carrier protein + fa6coa,Iso-C16:0 CoA Isohexadecanoyl-CoA | cytosol | 2.3.1.180 | BC3850 | -
15-methyl-hexa-decanoyl-ACP[acyl-carrier-protein] transferase | 15-methyl-hexa-decanoyl-ACP + CoA <-> acyl carrier protein + fa11coa, Iso-C17:0 CoA Isoheptadecanoyl-CoA | cytosol | 2.3.1.180 | BC3850 | -
13-methyl-tetra-decanoyl-ACP[acyl-carrier-protein] transferase | 13-methyl-tetra-decanoyl-ACP + CoA <-> acyl carrier protein + fa3coa,Iso-C15:0 CoA Isopentadecanoyl-CoA | cytosol | 2.3.1.180 | BC3850 | -
12-methyl-tridecanoyl-ACP[acyl-carrier-protein] transferase | 12-methyl-tridecanoyl-ACP + CoA <-> acyl carrier protein + fa1coa,Iso-C14:0 CoA Isotetradecanoyl-CoA | cytosol | 2.3.1.180 | BC3850 | -
3-methylbutanoyl-CoA[acyl-carrier-protein] transferase | acyl carrier protein + Isovaleryl-CoA <-> 3-methylbutanoyl-ACP,isovaleryl-ACP + CoA | cytosol | 2.3.1.180 | BC3850 | -
hexadecanoyl-ACP[acyl-carrier-protein] transferase | CoA + Palmitoyl-ACP (n-C16:0ACP) <-> acyl carrier protein + Palmitoyl-CoA (n-C16:0CoA) | cytosol | 2.3.1.180 | BC3850 | -
stearyl-ACP[acyl-carrier-protein] transferase | CoA + Octadecanoyl-ACP (n-C18:0ACP) <-> acyl carrier protein + Stearoyl-CoA (n-C18:0CoA) | cytosol | 2.3.1.180 | BC3850 | -
tetradecanoyl-ACP[acyl-carrier-protein] transferase | CoA + Myristoyl-ACP (n-C14:0ACP) <-> acyl carrier protein + Tetradecanoyl-CoA (n-C14:0CoA) | cytosol | 2.3.1.180 | BC3850 | -
myristoyl-1-acylglycerol-3-phosphate O-acyltransferase | 1-tetradecanoyl-sn-glycerol 3-phosphate + Tetradecanoyl-CoA (n-C14:0CoA) -> CoA + 1,2-ditetradecanoyl-sn-glycerol 3-phosphate | cytosol | 2.3.1.51 | NP_831960.1 or BC2195 or NP_830096.1 or BC0228 | -
CDP-diacylglycerol synthetase (n-C14:0) | CTP + H+ + 1,2-ditetradecanoyl-sn-glycerol 3-phosphate -> CDP-1,2-ditetradecanoylglycerol + Diphosphate | cytosol | 2.7.7.41 | BC3820 or NP_833541.1 | -
Phosphatidylglycerol synthase (n-C14:0) | CDP-1,2-ditetradecanoylglycerol + Glycerol 3-phosphate -> CMP + H+ + Phosphatidylglycerophosphate (ditetradecanoyl, n-C14:0) | cytosol | 2.7.8.5 | BC3781 or NP_833504.1 | -
phosphatidylglycerol phosphate phosphatase (n-C14:0) | H2O + Phosphatidylglycerophosphate (ditetradecanoyl, n-C14:0) -> Phosphatidylglycerol (ditetradecanoyl, n-C14:0) + phosphate | cytosol | 3.1.3.27 | BC1290 or NP_834459.1 or NP_832023.1 or BC2260 or BC4755 or NP_831072.1 | -
myristoyl-cardiolipin synthase | 2 Phosphatidylglycerol (ditetradecanoyl, n-C14:0) <-> cardiolipin (tetratetradecanoyl, n-C14:0) + Glycerol | cytosol | 2.7.8.- | BC1191 or BC2039 or NP_830442.1 or NP_835008.1 or NP_831512.1 or BC5346 or BC1737 or BC0626 or NP_831807.1 or NP_830976.1 | -
palmitoyl-cardiolipin synthase | 2 Phosphatidylglycerol (dihexadecanoyl, n-C16:0) <-> cardiolipin (tetrahexadecanoyl, n-C16:0) + Glycerol | cytosol | 2.7.8.- | BC1737 or BC5346 or NP_831807.1 or NP_830976.1 or BC0626 or BC2039 or BC1191 or NP_835008.1 or NP_831512.1 or NP_830442.1 | -
stearoyl-cardiolipin synthase | 2 Phosphatidylglycerol (dioctadecanoyl, n-C18:0) <-> cardiolipin (tetraoctadecanoyl, n-C18:0) + Glycerol | cytosol | 2.7.8.- | BC1737 or BC5346 or NP_830976.1 or NP_831807.1 or BC0626 or BC2039 or BC1191 or NP_835008.1 or NP_831512.1 or NP_830442.1 | -
anteisopentadecanoyl-cardiolipin synthase | 2 Phosphatidylglycerol (12-methyl-tetradecanoyl, anteiso-C15) <-> cardiolipin (12-methyl-tetradecanoyl, anteiso-C15) + Glycerol | cytosol | 2.7.8.- | BC2039 or BC1191 or NP_831512.1 or NP_835008.1 or NP_830442.1 or BC1737 or BC5346 or NP_831807.1 or NP_830976.1 or BC0626 | -
anteisoheptadecanoyl-cardiolipin synthase | 2 Phosphatidylglycerol (14-methyl-hexadecanoyl, anteiso-C17) <-> cardiolipin (14-methyl-hexadecanoyl, anteiso-C17) + Glycerol | cytosol | 2.7.8.- | BC2039 or BC1191 or NP_835008.1 or NP_831512.1 or NP_830442.1 or BC1737 or BC5346 or NP_830976.1 or NP_831807.1 or BC0626 | -
isotetradecanoyl-cardiolipin synthase | 2 Phosphatidylglycerol (12-methyltridecanoyl, iso-C14) <-> cardiolipin (12-methyl-tridecanoyl, iso-C14) + Glycerol | cytosol | 2.7.8.- | NP_835008.1 or NP_831512.1 or NP_830442.1 or BC2039 or BC1191 or NP_831807.1 or NP_830976.1 or BC0626 or BC1737 or BC5346 | -
isopentadecanoyl-cardiolipin synthase | 2 Phosphatidylglycerol (13-methyltetradecanoyl, iso-C15) <-> cardiolipin (13-methyl-tetradecanoyl, iso-C15) + Glycerol | cytosol | 2.7.8.- | NP_830442.1 or NP_831512.1 or NP_835008.1 or BC1191 or BC2039 or BC0626 or NP_831807.1 or NP_830976.1 or BC5346 or BC1737 | -
isohexadecanoyl-cardiolipin synthase | 2 Phosphatidylglycerol (14-methylpentadecanoyl, iso-C16) <-> cardiolipin (14-methyl-pentadecanoyl, iso-C16) + Glycerol | cytosol | 2.7.8.- | BC2039 or BC1191 or NP_831512.1 or NP_835008.1 or NP_830442.1 or BC1737 or BC5346 or NP_830976.1 or NP_831807.1 or BC0626 | -
isoheptadecanoyl-cardiolipin synthase | 2 Phosphatidylglycerol (15-methyl-hexadecanoyl, iso-C17) <-> cardiolipin (15-methyl-hexadecanoyl, iso-C17) + Glycerol | cytosol | 2.7.8.- | NP_831512.1 or NP_835008.1 or NP_830442.1 or BC2039 or BC1191 or NP_830976.1 or NP_831807.1 or BC0626 or BC1737 or BC5346 | -
Glycerol Kinase | ATP + Glycerol -> ADP + Glycerol 3-phosphate + H+ | cytosol | 2.7.1.30 | BC1035 or NP_830821.1 | -
glycerol-3-phosphate acyltransferase (C12:0) | Dodecanoyl-ACP (n-C12:0ACP) + Glycerol 3-phosphate -> 1-acyl-sn-glycerol 3-phosphate(2-) + acyl carrier protein | cytosol | 2.3.1.15 | BC3604 and BC3851 | -
1-tetradecanoyl-sn-glycerol 3-phosphate O-acyltransferase (n-C12:0) | 1-acyl-sn-glycerol 3-phosphate(2-) + Dodecanoyl-ACP (n-C12:0ACP) -> acyl carrier protein + 1,2-didodecanoyl-sn-glycerol 3-phosphate | cytosol | 2.3.1.51 | NP_831960.1 or NP_830096.1 or BC2195 or BC0228 | -
CDP-diacylglycerol synthetase (n-C12:0) | CTP + H+ + 1,2-didodecanoyl-sn-glycerol 3-phosphate -> CDP-1,2-didodecanoylglycerol + Diphosphate | cytosol | 2.7.7.41 | BC3820 or NP_833541.1 | -
Phosphatidylglycerol synthase (n-C12:0) | CDP-1,2-didodecanoylglycerol + Glycerol 3-phosphate -> CMP + H+ + Phosphatidylglycerophosphate (didodecanoyl, n-C12:0) | cytosol | 2.7.8.5 | NP_833504.1 or BC3781 | -
phosphatidylglycerol phosphate phosphatase (n-C14:0) | H2O + Phosphatidylglycerophosphate (didodecanoyl, n-C12:0) -> Phosphatidylglycerol (didodecanoyl, n-C12:0) + phosphate | cytosol | 3.1.3.27 | BC4755 or NP_831072.1 or BC2260 or NP_834459.1 or NP_832023.1 or BC1290 | -
Phosphatidylserine syntase (n-C12:0) | CDP-1,2-didodecanoylglycerol + L-serine -> CMP + H+ + phosphatidylserine (didodecanoyl, n-C12:0) | cytosol | 2.7.8.8 | NP_833242.1 or BC0976 or NP_830762.1 or BC1416 or NP_831196.1 or BC3509 | -
Phosphatidylserine decarboxylase (n-C12:0) | H+ + phosphatidylserine (didodecanoyl, n-C12:0) -> CO2 + phosphatidylethanolamine (didodecanoyl, n-C12:0) | cytosol | 4.1.1.65 | NP_834047.1 or BC4335 | -
Lysophospholipase L1 (2-acylglycerophosphotidate, n-C12:0) | 1-acyl-sn-glycerol 3-phosphate(2-) + H2O -> laurate + Glycerol 3-phosphate + H+ | cytosol | 3.1.1.5 | (BC4753 or BC1788) or (NP_834457.1 or NP_831561.1) | -
glycerol-3-phosphate acyltransferase (C14:0) | Glycerol 3-phosphate + Myristoyl-ACP (n-C14:0ACP) -> 1-tetradecanoyl-sn-glycerol 3-phosphate + acyl carrier protein | cytosol | 2.3.1.15 | BC3604 and BC3851 | -
1-tetradecanoyl-sn-glycerol 3-phosphate O-acyltransferase (n-C14:0) | 1-tetradecanoyl-sn-glycerol 3-phosphate + Myristoyl-ACP (n-C14:0ACP) -> acyl carrier protein + 1,2-ditetradecanoyl-sn-glycerol 3-phosphate | cytosol | 2.3.1.51 | BC0228 or BC2195 or NP_830096.1 or NP_831960.1 | -
Lysophospholipase L1 (2-acylglycerophosphotidate, n-C14:0) | 1-tetradecanoyl-sn-glycerol 3-phosphate + H2O -> Glycerol 3-phosphate + H+ + tetradecanoate (n-C14:0) | cytosol | 3.1.1.5 | (BC1788 or BC4753) or (NP_831561.1 or NP_834457.1) | -
glycerol-3-phosphate acyltransferase (C14:1) | Glycerol 3-phosphate + cis-tetradec-7-enoyl-[acyl-carrier protein] (n-C14:1) -> 1-tetradec-7-enoyl-sn-glycerol 3-phosphate + acyl carrier protein | cytosol | 2.3.1.15 | BC3604 and BC3851 | -
1-tetradec-7-enoyl-sn-glycerol 3-phosphate O-acyltransferase (n-C14:1) | 1-tetradec-7-enoyl-sn-glycerol 3-phosphate + cis-tetradec-7-enoyl-[acyl-carrier protein] (n-C14:1) -> acyl carrier protein + 1,2-ditetradec-7-enoyl-sn-glycerol 3-phosphate | cytosol | 2.3.1.51 | BC0228 or NP_830096.1 or BC2195 or NP_831960.1 | -
CDP-diacylglycerol synthetase (n-C14:1) | CTP + H+ + 1,2-ditetradec-7-enoyl-sn-glycerol 3-phosphate -> CDP-1,2-ditetradec-7-enoylglycerol + Diphosphate | cytosol | 2.7.7.41 | NP_833541.1 or BC3820 | -
Phosphatidylglycerol synthase (n-C14:1) | CDP-1,2-ditetradec-7-enoylglycerol + Glycerol 3-phosphate -> CMP + H+ + Phosphatidylglycerophosphate (ditetradec-7-enoyl, n-C14:1) | cytosol | 2.7.8.5 | NP_833504.1 or BC3781 | -
phosphatidylglycerol phosphate phosphatase (n-C14:1) | H2O + Phosphatidylglycerophosphate (ditetradec-7-enoyl, n-C14:1) -> Phosphatidylglycerol (ditetradec-7-enoyl, n-C14:1) + phosphate | cytosol | 3.1.3.27 | NP_834459.1 or NP_832023.1 or BC1290 or NP_831072.1 or BC4755 or BC2260 | -
Phosphatidylserine syntase (n-C14:1) | CDP-1,2-ditetradec-7-enoylglycerol + L-serine -> CMP + H+ + phosphatidylserine (ditetradec-7-enoyl, n-C14:1) | cytosol | 2.7.8.8 | NP_833242.1 or BC0976 or NP_830762.1 or BC1416 or BC3509 or NP_831196.1 | -
Phosphatidylserine decarboxylase (n-C14:1) | H+ + phosphatidylserine (ditetradec-7-enoyl, n-C14:1) -> CO2 + phosphatidylethanolamine (ditetradec-7-enoyl, n-C14:1) | cytosol | 4.1.1.65 | NP_834047.1 or BC4335 | -
Lysophospholipase L1 (2-acylglycerophosphotidate, n-C14:1) | 1-tetradec-7-enoyl-sn-glycerol 3-phosphate + H2O -> Glycerol 3-phosphate + H+ + tetradecenoate (n-C14:1) | cytosol | 3.1.1.5 | (BC1788 or BC4753) or (NP_831561.1 or NP_834457.1) | -
glycerol-3-phosphate acyltransferase (C16:0) | Glycerol 3-phosphate + Palmitoyl-ACP (n-C16:0ACP) -> 1-hexadecanoyl-sn-glycerol 3-phosphate + acyl carrier protein | cytosol | 2.3.1.15 | BC3604 and BC3851 | -
palmitoyl-1-acylglycerol-3-phosphate O-acyltransferase | 1-hexadecanoyl-sn-glycerol 3-phosphate + Palmitoyl-CoA (n-C16:0CoA) -> CoA + 1,2-dihexadecanoyl-sn-glycerol 3-phosphate | cytosol | 2.3.1.51 | BC0228 or NP_830096.1 or BC2195 or NP_831960.1 | -
CDP-diacylglycerol synthetase (n-C16:0) | CTP + H+ + 1,2-dihexadecanoyl-sn-glycerol 3-phosphate -> CDP-1,2-dihexadecanoylglycerol + Diphosphate | cytosol | 2.7.7.41 | BC3820 or NP_833541.1 | -
Phosphatidylglycerol synthase (n-C16:0) | CDP-1,2-dihexadecanoylglycerol + Glycerol 3-phosphate -> CMP + H+ + Phosphatidylglycerophosphate (dihexadecanoyl, n-C16:0) | cytosol | 2.7.8.5 | NP_833504.1 or BC3781 | -
phosphatidylglycerol phosphate phosphatase (n-C16:0) | H2O + Phosphatidylglycerophosphate (dihexadecanoyl, n-C16:0) -> Phosphatidylglycerol (dihexadecanoyl, n-C16:0) + phosphate | cytosol | 3.1.3.27 | BC1290 or NP_834459.1 or NP_832023.1 or BC2260 or BC4755 or NP_831072.1 | -
Phosphatidylserine syntase (n-C16:0) | CDP-1,2-dihexadecanoylglycerol + L-serine -> CMP + H+ + phosphatidylserine (dihexadecanoyl, n-C16:0) | cytosol | 2.7.8.8 | NP_831196.1 or BC3509 or BC1416 or NP_830762.1 or BC0976 or NP_833242.1 | -
Phosphatidylserine decarboxylase (n-C16:0) | H+ + phosphatidylserine (dihexadecanoyl, n-C16:0) -> CO2 + phosphatidylethanolamine (dihexadecanoyl, n-C16:0) | cytosol | 4.1.1.65 | BC4335 or NP_834047.1 | -
1-hexadecanoyl-sn-glycerol 3-phosphate O-acyltransferase (n-C16:0) | 1-hexadecanoyl-sn-glycerol 3-phosphate + Palmitoyl-ACP (n-C16:0ACP) -> acyl carrier protein + 1,2-dihexadecanoyl-sn-glycerol 3-phosphate | cytosol | 2.3.1.51 | NP_831960.1 or BC2195 or NP_830096.1 or BC0228 | -
Lysophospholipase L1 (2-acylglycerophosphotidate, n-C16:0) | 1-hexadecanoyl-sn-glycerol 3-phosphate + H2O -> Glycerol 3-phosphate + H+ + Hexadecanoate (n-C16:0) | cytosol | 3.1.1.5 | (BC4753 or BC1788) or (NP_831561.1 or NP_834457.1) | -
glycerol-3-phosphate acyltransferase (C16:1) | Glycerol 3-phosphate + cis-hexadec-9-enoyl-[acyl-carrier protein] (n-C16:1) -> 1-hexadec-9-enoyl-sn-glycerol 3-phosphate + acyl carrier protein | cytosol | 2.3.1.15 | BC3604 and BC3851 | -
1-hexadec-7-enoyl-sn-glycerol 3-phosphate O-acyltransferase (n-C16:1) | 1-hexadec-9-enoyl-sn-glycerol 3-phosphate + cis-hexadec-9-enoyl-[acyl-carrier protein] (n-C16:1) -> acyl carrier protein + 1,2-dihexadec-9-enoyl-sn-glycerol 3-phosphate | cytosol | 2.3.1.51 | BC0228 or NP_831960.1 or BC2195 or NP_830096.1 | -
CDP-diacylglycerol synthetase (n-C16:1) | CTP + H+ + 1,2-dihexadec-9-enoyl-sn-glycerol 3-phosphate -> CDP-1,2-dihexadec-9-enoylglycerol + Diphosphate | cytosol | 2.7.7.41 | BC3820 or NP_833541.1 | -
Phosphatidylglycerol synthase (n-C16:1) | CDP-1,2-dihexadec-9-enoylglycerol + Glycerol 3-phosphate -> CMP + H+ + Phosphatidylglycerophosphate (dihexadec-9-enoyl, n-C16:1) | cytosol | 2.7.8.5 | NP_833504.1 or BC3781 | -
phosphatidylglycerol phosphate phosphatase (n-C16:1) | H2O + Phosphatidylglycerophosphate (dihexadec-9-enoyl, n-C16:1) -> Phosphatidylglycerol (dihexadec-9-enoyl, n-C16:1) + phosphate | cytosol | 3.1.3.27 | NP_834459.1 or NP_832023.1 or BC1290 or NP_831072.1 or BC4755 or BC2260 | -
Phosphatidylserine syntase (n-C16:1) | CDP-1,2-dihexadec-9-enoylglycerol + L-serine -> CMP + H+ + phosphatidylserine (dihexadec-9-enoyl, n-C16:1) | cytosol | 2.7.8.8 | BC1416 or NP_831196.1 or BC3509 or NP_833242.1 or BC0976 or NP_830762.1 | -
Phosphatidylserine decarboxylase (n-C16:1) | H+ + phosphatidylserine (dihexadec-9-enoyl, n-C16:1) -> CO2 + phosphatidylethanolamine (dihexadec-9enoyl, n-C16:1) | cytosol | 4.1.1.65 | BC4335 or NP_834047.1 | -
Lysophospholipase L1 (2-acylglycerophosphotidate, n-C16:1) | 1-hexadec-9-enoyl-sn-glycerol 3-phosphate + H2O -> Glycerol 3-phosphate + H+ + Hexadecenoate (n-C16:1) | cytosol | 3.1.1.5 | (BC4753 or BC1788) or (NP_834457.1 or NP_831561.1) | -
glycerol-3-phosphate acyltransferase (C18:0) | Glycerol 3-phosphate + Octadecanoyl-ACP (n-C18:0ACP) -> 1-octadecanoyl-sn-glycerol 3-phosphate + acyl carrier protein | cytosol | 2.3.1.15 | BC3851 and BC3604 | -
stearoyl-1-acylglycerol-3-phosphate O-acyltransferase | 1-octadecanoyl-sn-glycerol 3-phosphate + Stearoyl-CoA (n-C18:0CoA) -> CoA + 1,2-dioctadecanoyl-sn-glycerol 3-phosphate | cytosol | 2.3.1.51 | NP_831960.1 or BC2195 or NP_830096.1 or BC0228 | -
CDP-diacylglycerol synthetase (n-C18:0) | CTP + H+ + 1,2-dioctadecanoyl-sn-glycerol 3-phosphate -> CDP-1,2-dioctadecanoylglycerol + Diphosphate | cytosol | 2.7.7.41 | BC3820 or NP_833541.1 | -
Phosphatidylglycerol synthase (n-C18:0) | CDP-1,2-dioctadecanoylglycerol + Glycerol 3-phosphate -> CMP + H+ + Phosphatidylglycerophosphate (dioctadecanoyl, n-C18:0) | cytosol | 2.7.8.5 | BC3781 or NP_833504.1 | -
phosphatidylglycerol phosphate phosphatase (n-C18:0) | H2O + Phosphatidylglycerophosphate (dioctadecanoyl, n-C18:0) -> Phosphatidylglycerol (dioctadecanoyl, n-C18:0) + phosphate | cytosol | 3.1.3.27 | BC4755 or NP_831072.1 or BC2260 or NP_832023.1 or NP_834459.1 or BC1290 | -
Phosphatidylserine syntase (n-C18:0) | CDP-1,2-dioctadecanoylglycerol + L-serine -> CMP + H+ + phosphatidylserine (dioctadecanoyl, n-C18:0) | cytosol | 2.7.8.8 | NP_833242.1 or BC0976 or NP_830762.1 or BC1416 or BC3509 or NP_831196.1 | -
Phosphatidylserine decarboxylase (n-C18:0) | H+ + phosphatidylserine (dioctadecanoyl, n-C18:0) -> CO2 + phosphatidylethanolamine (dioctadecanoyl, n-C18:0) | cytosol | 4.1.1.65 | BC4335 or NP_834047.1 | -
Phosphatidate phosphatase (n-C18:0) | H2O + 1,2-dioctadecanoyl-sn-glycerol 3-phosphate -> 1,2-Diacyl-sn-glycerol (dioctadecanoyl, n-C18:0) + phosphate | cytosol | 3.1.3.4 | - | -
diacylglycerol kinase (n-C18:0) | 1,2-Diacyl-sn-glycerol (dioctadecanoyl, n-C18:0) + ATP -> ADP + H+ + 1,2-dioctadecanoyl-sn-glycerol 3-phosphate | cytosol | 2.7.1.107 | NP_834011.1 or BC4299 | -
1-octadecanoyl-sn-glycerol 3-phosphate O-acyltransferase (n-C18:0) | 1-octadecanoyl-sn-glycerol 3-phosphate + Octadecanoyl-ACP (n-C18:0ACP) -> acyl carrier protein + 1,2-dioctadecanoyl-sn-glycerol 3-phosphate | cytosol | 2.3.1.51 | BC2195 or NP_830096.1 or NP_831960.1 or BC0228 | -
Lysophospholipase L1 (2-acylglycerophosphotidate, n-C18:0) | 1-octadecanoyl-sn-glycerol 3-phosphate + H2O -> Glycerol 3-phosphate + H+ + octadecanoate (n-C18:0) | cytosol | 3.1.1.5 | (BC4753 or BC1788) or (NP_834457.1 or NP_831561.1) | -
glycerol-3-phosphate acyltransferase (C18:1) | Glycerol 3-phosphate + cis-octadec-11-enoyl-[acyl-carrier protein] (n-C18:1) -> 1-octadec-11-enoyl-sn-glycerol 3-phosphate + acyl carrier protein | cytosol | 2.3.1.15 | BC3851 and BC3604 | -
1-octadec-7-enoyl-sn-glycerol 3-phosphate O-acyltransferase (n-C18:1) | 1-octadec-11-enoyl-sn-glycerol 3-phosphate + cis-octadec-11-enoyl-[acyl-carrier protein] (n-C18:1) -> acyl carrier protein + 1,2-dioctadec-11-enoyl-sn-glycerol 3-phosphate | cytosol | 2.3.1.51 | BC0228 or NP_831960.1 or BC2195 or NP_830096.1 | -
CDP-diacylglycerol synthetase (n-C18:1) | CTP + H+ + 1,2-dioctadec-11-enoyl-sn-glycerol 3-phosphate -> CDP-1,2-dioctadec-11-enoylglycerol + Diphosphate | cytosol | 2.7.7.41 | BC3820 or NP_833541.1 | -
Phosphatidylglycerol synthase (n-C18:1) | CDP-1,2-dioctadec-11-enoylglycerol + Glycerol 3-phosphate -> CMP + H+ + Phosphatidylglycerophosphate (dioctadec-11-enoyl, n-C18:1) | cytosol | 2.7.8.5 | NP_833504.1 or BC3781 | -
phosphatidylglycerol phosphate phosphatase (n-C18:1) | H2O + Phosphatidylglycerophosphate (dioctadec-11-enoyl, n-C18:1) -> Phosphatidylglycerol (dioctadec-11-enoyl, n-C18:1) + phosphate | cytosol | 3.1.3.27 | BC2260 or BC4755 or NP_831072.1 or BC1290 or NP_832023.1 or NP_834459.1 | -
Phosphatidylserine syntase (n-C18:1) | CDP-1,2-dioctadec-11-enoylglycerol + L-serine -> CMP + H+ + phosphatidylserine (dioctadec-11-enoyl, n-C18:1) | cytosol | 2.7.8.8 | BC0976 or NP_833242.1 or NP_830762.1 or BC1416 or NP_831196.1 or BC3509 | -
Phosphatidylserine decarboxylase (n-C18:1) | H+ + phosphatidylserine (dioctadec-11-enoyl, n-C18:1) -> CO2 + phosphatidylethanolamine (dioctadec-11-enoyl, n-C18:1) | cytosol | 4.1.1.65 | NP_834047.1 or BC4335 | -
Lysophospholipase L1 (2-acylglycerophosphotidate, n-C18:1) | 1-octadec-11-enoyl-sn-glycerol 3-phosphate + H2O -> Glycerol 3-phosphate + H+ + octadecenoate (n-C18:1) | cytosol | 3.1.1.5 | (BC4753 or BC1788) or (NP_834457.1 or NP_831561.1) | -
anteisopentadecanoyl-glycerol-3-phosphate O-acyltransferase | fa4coa,Anteiso-C15:0 CoA Anteisopentadecanoyl-CoA + Glycerol 3-phosphate + H+ -> 1-anteisopentadecanoyl-sn-glycerol 3-phosphate (12-methyl-tetradecanoyl, anteiso-C15) + CoA | cytosol | 2.3.1.15 | BC3851 and BC3604 | -
anteisopentadecanoyl-1-acylglycerol-3-phosphate O-acyltransferase | 1-anteisopentadecanoyl-sn-glycerol 3-phosphate (12-methyl-tetradecanoyl, anteiso-C15) + fa4coa,Anteiso-C15:0 CoA Anteisopentadecanoyl-CoA -> CoA + H+ + 1,2-dianteisopentadecanoyl-sn-glycerol 3-phosphate (12-methyl-tetradecanoyl, anteiso-C15) | cytosol | 2.3.1.51 | NP_831960.1 or BC2195 or NP_830096.1 or BC0228 | -
anteisopentadecanoyl-phosphatidate cytidylyltransferase | CTP + H+ + 1,2-dianteisopentadecanoyl-sn-glycerol 3-phosphate (12-methyl-tetradecanoyl, anteiso-C15) -> CDP-1,2-dianteisopentadecanoylglycerol (12-methyl-tetradecanoyl, anteiso-C15) + Diphosphate | cytosol | 2.7.7.41 | NP_833541.1 or BC3820 | -
anteisopentadecanoyl-CDPdiacylglycerolsn-glycerol-3-phosphate 3-phosphatidyltransferase | CDP-1,2-dianteisopentadecanoylglycerol (12-methyl-tetradecanoyl, anteiso-C15) + Glycerol 3-phosphate -> CMP + H+ + Phosphatidylglycerophosphate (12-methyl-tetradecanoyl, anteiso-C15) | cytosol | 2.7.8.5 | NP_833504.1 or BC3781 | -
anteisopentadecanoyl-Phosphatidylglycerophosphate phosphohydrolase | H2O + Phosphatidylglycerophosphate (12-methyl-tetradecanoyl, anteiso-C15) -> Phosphatidylglycerol (12-methyl-tetradecanoyl, anteiso-C15) + phosphate | cytosol | 3.1.3.27 | NP_834459.1 or NP_832023.1 or BC1290 or NP_831072.1 or BC4755 or BC2260 | -
anteisopentadecanoyl-CDPdiacylglycerol-serine O-phosphatidyltransferase | CDP-1,2-dianteisopentadecanoylglycerol (12-methyl-tetradecanoyl, anteiso-C15) + L-serine -> CMP + H+ + Phosphatidylserine (12-methyl-tetradecanoyl, anteiso-C15) | cytosol | 2.7.8.8 | NP_831196.1 or BC3509 or BC1416 or NP_830762.1 or BC0976 or NP_833242.1 | -
anteisopentadecanoyl-phosphatidylserine decarboxylase | H+ + Phosphatidylserine (12-methyl-tetradecanoyl, anteiso-C15) -> CO2 + Phosphatidylethanolamine (12-methyl-tetradecanoyl, anteiso-C15) | cytosol | 4.1.1.65 | BC4335 or NP_834047.1 | -
anteisoheptadecanoyl-glycerol-3-phosphate O-acyltransferase | fa12coa,Anteiso-C17:0 CoA Anteisoheptadecanoyl-CoA + Glycerol 3-phosphate -> 1-anteisoheptadecanoyl-sn-glycerol 3-phosphate (14-methyl-hexadecanoyl, anteiso-C17) + CoA | cytosol | 2.3.1.15 | BC3604 and BC3851 | -
anteisoheptadecanoyl-1-acylglycerol-3-phosphate O-acyltransferase | 1-anteisoheptadecanoyl-sn-glycerol 3-phosphate (14-methyl-hexadecanoyl, anteiso-C17) + fa12coa,Anteiso-C17:0 CoA Anteisoheptadecanoyl-CoA -> CoA + 1,2-dianteisoheptadecanoyl-sn-glycerol 3-phosphate (14-methyl-hexadecanoyl, anteiso-C17) | cytosol | 2.3.1.51 | NP_831960.1 or NP_830096.1 or BC2195 or BC0228 | -
anteisoheptadecanoyl-phosphatidate cytidylyltransferase | CTP + H+ + 1,2-dianteisoheptadecanoyl-sn-glycerol 3-phosphate (14-methyl-hexadecanoyl, anteiso-C17) -> CDP-1,2-dianteisoheptadecanoylglycerol (14-methyl-hexadecanoyl, anteiso-C17) + Diphosphate | cytosol | 2.7.7.41 | NP_833541.1 or BC3820 | -
anteisoheptadecanoyl-CDPdiacylglycerolsn-glycerol-3-phosphate 3-phosphatidyltransferase | CDP-1,2-dianteisoheptadecanoylglycerol (14-methyl-hexadecanoyl, anteiso-C17) + Glycerol 3-phosphate -> CMP + H+ + Phosphatidylglycerophosphate (14-methyl-hexadecanoyl, anteiso-C17) | cytosol | 2.7.8.5 | BC3781 or NP_833504.1 | -
anteisoheptadecanoyl-Phosphatidylglycerophosphate phosphohydrolase | H2O + Phosphatidylglycerophosphate (14-methyl-hexadecanoyl, anteiso-C17) -> Phosphatidylglycerol (14-methyl-hexadecanoyl, anteiso-C17) + phosphate | cytosol | 3.1.3.27 | BC4755 or NP_831072.1 or BC2260 or NP_832023.1 or NP_834459.1 or BC1290 | -
anteisoheptadecanoyl-CDPdiacylglycerol-serine O-phosphatidyltransferase | CDP-1,2-dianteisoheptadecanoylglycerol (14-methyl-hexadecanoyl, anteiso-C17) + L-serine -> CMP + H+ + Phosphatidylserine (14-methyl-hexadecanoyl, anteiso-C17) | cytosol | 2.7.8.8 | BC1416 or NP_831196.1 or BC3509 or BC0976 or NP_833242.1 or NP_830762.1 | -
anteisoheptadecanoyl-phosphatidylserine decarboxylase | H+ + Phosphatidylserine (14-methyl-hexadecanoyl, anteiso-C17) -> CO2 + Phosphatidylethanolamine (14-methyl-hexadecanoyl, anteiso-C17) | cytosol | 4.1.1.65 | BC4335 or NP_834047.1 | -
anteisoheptadecanoyl-phosphatidic acid phosphatase | H2O + 1,2-dianteisoheptadecanoyl-sn-glycerol 3-phosphate (14-methyl-hexadecanoyl, anteiso-C17) -> 1,2-Dianteisoheptadecanoyl-sn-glycerol + phosphate | cytosol | 3.1.3.4 | - | -
anteisoheptadecanoyl-UDP-glucosyltransferase (monoglucosyl) | 1,2-Dianteisoheptadecanoyl-sn-glycerol + UDPglucose <-> H+ + Monoglucosyl-1,2 dianteisoheptadecanoylglycerol + UDP | cytosol | - | BC0493 | -
anteisoheptadecanoyl-UDP-glucosyltransferase (diglucosyl) | Monoglucosyl-1,2 dianteisoheptadecanoylglycerol + UDPglucose <-> Diglucosyl-1,2 dianteisoheptadecanoylglycerol + H+ + UDP | cytosol | - | BC0493 | -
anteisoheptadecanoyl-Diacylglycerol kinase | 1,2-Dianteisoheptadecanoyl-sn-glycerol + ATP -> ADP + H+ + 1,2-dianteisoheptadecanoyl-sn-glycerol 3-phosphate (14-methyl-hexadecanoyl, anteiso-C17) | cytosol | 2.7.1.107 | NP_834011.1 or BC4299 | -
isotetradecanoyl-glycerol-3-phosphate O-acyltransferase | Glycerol 3-phosphate + H+ + fa1coa,Iso-C14:0 CoA Isotetradecanoyl-CoA -> 1-isotetradecanoyl-sn-glycerol 3-phosphate (12-methyl-tridecanoyl, iso-C14) + CoA | cytosol | 2.3.1.15 | BC3851 and BC3604 | -

Subsystem: Glycerophospholipid metabolism